One subsystem of Listeria_monocytogenes_SLCC_7179 (opencobra/cobratoolbox), a genome-scale metabolic model of Listeria monocytogenes: 18 reactions and 2 genes.

reaction | equation | compartment | EC | gene rule | PMID
Hydrolysis of L-alanyl-L-aspartate | L-alanyl-L-aspartate + H2O <=> L-alanine + L-aspartate(1-) | cytosol | - | 879090.7.peg.1328 or 879090.7.peg.1686 | -
Hydrolysis of L-alanyl-L-glutamine | L-alanyl-L-glutamine + H2O <=> L-alanine + L-glutamine | cytosol | - | 879090.7.peg.1328 or 879090.7.peg.1686 | -
Hydrolysis of L-alanyl-L-glutamate | L-alanyl-L-glutamate + H2O <=> L-alanine + L-glutamate(1-) | cytosol | - | 879090.7.peg.1328 or 879090.7.peg.1686 | -
Hydrolysis of L-alanylglycine | L-alanylglycine + H2O <=> L-alanine + Glycine | cytosol | - | 879090.7.peg.1328 or 879090.7.peg.1686 | -
Hydrolysis of L-alanyl-L-histidine | L-alanyl-L-histidine + H2O <=> L-alanine + L-histidine | cytosol | - | 879090.7.peg.1328 or 879090.7.peg.1686 | -
Hydrolysis of L-alanyl-L-leucine | L-alanyl-L-leucine + H2O <=> L-alanine + L-leucine | cytosol | - | 879090.7.peg.1328 or 879090.7.peg.1686 | -
Hydrolysis of L-alanyl-L-threonine | L-alanyl-L-threonine + H2O <=> L-alanine + L-threonine | cytosol | - | 879090.7.peg.1328 or 879090.7.peg.1686 | -
Hydrolysis of L-methionyl-L-alanine | H2O + L-methionyl-L-alanine <=> L-alanine + L-methionine | cytosol | - | 879090.7.peg.1328 or 879090.7.peg.1686 | -
Hydrolysis of Glycyl-L-methionine | Glycyl-L-methionine + H2O <=> Glycine + L-methionine | cytosol | - | 879090.7.peg.1328 or 879090.7.peg.1686 | -
Hydrolysis of Glycyl-L-asparagine | Glycyl-L-asparagine + H2O <=> L-asparagine + Glycine | cytosol | - | 879090.7.peg.1328 or 879090.7.peg.1686 | -
Hydrolysis of Glycyl-L-aspartate | Glycyl-L-aspartate + H2O <=> L-aspartate(1-) + Glycine | cytosol | - | 879090.7.peg.1328 or 879090.7.peg.1686 | -
Hydrolysis of Glycyl-L-glutamine | Glycyl-L-glutamine + H2O <=> L-glutamine + Glycine | cytosol | - | 879090.7.peg.1328 or 879090.7.peg.1686 | -
Hydrolysis of Glycyl-L-glutamate | Glycyl-L-glutamate + H2O <=> L-glutamate(1-) + Glycine | cytosol | - | 879090.7.peg.1328 or 879090.7.peg.1686 | -
Hydrolysis of Glycylleucine | Glycylleucine + H2O <=> Glycine + L-leucine | cytosol | 3.4.11.2 | 879090.7.peg.1328 or 879090.7.peg.1686 | -
Hydrolysis of Glycylphenylalanine | Glycylphenylalanine + H2O <=> Glycine + L-phenylalanine | cytosol | 3.4.11.2, 3.4.13 | 879090.7.peg.1328 or 879090.7.peg.1686 | -
Hydrolysis of Prolylglycine | Glycylproline + H2O <=> Glycine + L-proline | cytosol | 3.4.13.18 | 879090.7.peg.1328 or 879090.7.peg.1686 | -
Hydrolysis of Glycyl-L-tyrosine | Glycyl-L-tyrosine + H2O <=> Glycine + L-tyrosine | cytosol | - | 879090.7.peg.1328 or 879090.7.peg.1686 | -
Gly-Cys aminopeptidase | Gly-Cys + H2O => L-cysteine + Glycine | cytosol | - | 879090.7.peg.1328 or 879090.7.peg.1686 | -

Genes: 879090.7.peg.1328, 879090.7.peg.1686

Subsystem: Peptide metabolism